One subsystem of AGORA2 Enterobacter hormaechei FDAARGOS 68, a genome-scale metabolic model of Enterobacter hormaechei FDAARGOS 68, version 2.01: 6 reactions and 5 genes.

reaction | equation | compartment | EC | gene rule | PMID
L-ascorbate 6-phosphate lactonase | L-ascorbate-6-phosphate + H2O => 3-keto-L-gulonate-6-phosphate + H+ | cytosol | 3.1.1.- | Enterobacter_hormaechei_FDAARGOS_68__.RAST.CDS.3681 | -
galactarate dehydratase | D-Galactarate => 5-Dehydro-4-deoxy-D-glucarate + H2O | cytosol | 4.2.1.42 | Enterobacter_hormaechei_FDAARGOS_68__.RAST.CDS.396 | -
5-dehydro-4-deoxyglucarate aldolase | 5-Dehydro-4-deoxy-D-glucarate => 2-Hydroxy-3-oxopropanoate + Pyruvate | cytosol | 4.1.2.20 | Enterobacter_hormaechei_FDAARGOS_68__.RAST.CDS.398 or Enterobacter_hormaechei_FDAARGOS_68__.RAST.CDS.845 | -
2-dehydro-3-deoxyglucarate aldolase (EC 4.1.2.20) | 2-Hydroxy-3-oxopropanoate + Pyruvate <=> 2-Dehydro-3-deoxy-D-glucarate | cytosol | 4.1.2.20 | Enterobacter_hormaechei_FDAARGOS_68__.RAST.CDS.845 or Enterobacter_hormaechei_FDAARGOS_68__.RAST.CDS.398 | -
glucarate dehydratase | D-glucarate(2-) => 5-Dehydro-4-deoxy-D-glucarate + H2O | cytosol | 4.2.1.40 | Enterobacter_hormaechei_FDAARGOS_68__.RAST.CDS.719 | -
D-glucarate hydro-lyase | D-glucarate(2-) => 2-Dehydro-3-deoxy-D-glucarate + H2O | cytosol | 4.2.1.40 | Enterobacter_hormaechei_FDAARGOS_68__.RAST.CDS.719 | -

Genes: Enterobacter_hormaechei_FDAARGOS_68__.RAST.CDS.845, Enterobacter_hormaechei_FDAARGOS_68__.RAST.CDS.398, Enterobacter_hormaechei_FDAARGOS_68__.RAST.CDS.3681, Enterobacter_hormaechei_FDAARGOS_68__.RAST.CDS.396, Enterobacter_hormaechei_FDAARGOS_68__.RAST.CDS.719

Subsystem: Ascorbate and aldarate metabolism